Pathway: Biosynthesis of cofactors - Nocardiopsis changdeensis (part 1 of 2)
KEGG pathway ncg01240
Organism: Nocardiopsis changdeensis (Prokaryotes > Bacteria > Actinomycetota > Nocardiopsis)
Genes are placed on KEGG's reference pathway by orthology. The organism may not use every step.
Only part of this genome's gene assignments is listed here.
Class: Pathway map

[Heme biosynthesis, plants and bacteria, glutamate => heme (module M00121, complete in this genome)]
(1) L-Glutamate => L-Glutamyl-tRNA(Glu). tRNA(Glu) + L-Glutamate + ATP <=> L-Glutamyl-tRNA(Glu) + Diphosphate + AMP (R05578, EC 6.1.1.17). Catalysed by glutamyl-tRNA synthetase: KGD84_26635.
(2) L-Glutamyl-tRNA(Glu) => (S)-4-Amino-5-oxopentanoate. L-Glutamyl-tRNA(Glu) + NADPH + H+ <=> (S)-4-Amino-5-oxopentanoate + tRNA(Glu) + NADP+ (R04109, EC 1.2.1.70). Catalysed by glutamyl-tRNA reductase: KGD84_02710.
(3) (S)-4-Amino-5-oxopentanoate => 5-Aminolevulinate. 5-Aminolevulinate <=> (S)-4-Amino-5-oxopentanoate (R02272, EC 5.4.3.8). Catalysed by glutamate-1-semialdehyde 2,1-aminomutase: hemL (KGD84_02860), KGD84_06435.
(4) 5-Aminolevulinate => Porphobilinogen. 2 5-Aminolevulinate <=> Porphobilinogen + 2 H2O (R00036, EC 4.2.1.24). Catalysed by porphobilinogen synthase: hemB (KGD84_02725).
(5) Porphobilinogen => Hydroxymethylbilane. 4 Porphobilinogen + H2O <=> Hydroxymethylbilane + 4 Ammonia (R00084, EC 2.5.1.61). Catalysed by hydroxymethylbilane synthase: hemC (KGD84_02715).
(6) Hydroxymethylbilane => Uroporphyrinogen III. Hydroxymethylbilane <=> Uroporphyrinogen III + H2O (R03165, EC 4.2.1.75). Catalysed by uroporphyrinogen-III synthase: KGD84_15245; uroporphyrinogen III methyltransferase / synthase: KGD84_02720.
(7) Uroporphyrinogen III => Coproporphyrinogen III. Uroporphyrinogen III <=> Coproporphyrinogen III + 4 CO2 (R03197, EC 4.1.1.37). Catalysed by uroporphyrinogen decarboxylase: hemE (KGD84_11240).
(8) Coproporphyrinogen III => Protoporphyrinogen IX. Coproporphyrinogen III + 2 S-Adenosyl-L-methionine <=> Protoporphyrinogen IX + 2 CO2 + 2 L-Methionine + 2 5'-Deoxyadenosine (R06895, EC 1.3.98.3). Catalysed by oxygen-independent coproporphyrinogen III oxidase: KGD84_04045.
(9) Protoporphyrinogen IX => Protoporphyrin. Protoporphyrinogen IX + 3 Oxygen <=> Protoporphyrin + 3 Hydrogen peroxide (R03222, EC 1.3.3.4). Catalysed by protoporphyrinogen/coproporphyrinogen III oxidase: hemG (KGD84_11250), KGD84_13330, KGD84_18415. Alternatively: Protoporphyrinogen IX + 3 Quinone <=> Protoporphyrin + 3 Hydroquinone (R09489, EC 1.3.5.3). Catalysed by menaquinone-dependent protoporphyrinogen oxidase: KGD84_19320.
(10) Protoporphyrin => Heme. Protoporphyrin + Fe2+ <=> Heme + 2 H+ (R00310, EC 4.98.1.1). Catalysed by protoporphyrin/coproporphyrin ferrochelatase: KGD84_10910.

[Cobalamin biosynthesis, cobyrinate a,c-diamide => cobalamin (module M00122, complete in this genome)]
(1) Cob(II)yrinate a,c diamide => Adenosyl cobyrinate a,c diamide. 2 ATP + 2 Cob(II)yrinate a,c diamide + [Reduced NADPH---hemoprotein reductase] <=> 2 Triphosphate + 2 Adenosyl cobyrinate a,c diamide + [Oxidized NADPH---hemoprotein reductase] (R12184, EC 2.5.1.17). Catalysed by cob(I)alamin adenosyltransferase: KGD84_25770; cob(I)alamin adenosyltransferase: cobO (KGD84_13865).
(2) Adenosyl cobyrinate a,c diamide => Adenosyl cobyrinate hexaamide. Adenosyl cobyrinate a,c diamide + 4 L-Glutamine + 4 ATP + 4 H2O <=> Adenosyl cobyrinate hexaamide + 4 L-Glutamate + 4 Orthophosphate + 4 ADP (R05225, EC 6.3.5.10). Catalysed by adenosylcobyric acid synthase: KGD84_13885.
(3) Adenosyl cobyrinate hexaamide => Adenosyl cobinamide. ATP + Adenosyl cobyrinate hexaamide + (R)-1-Aminopropan-2-ol <=> ADP + Orthophosphate + Adenosyl cobinamide (R07302, EC 6.3.1.10). Catalysed by adenosylcobinamide-phosphate synthase: KGD84_07705.
(4) Adenosyl cobinamide => Adenosyl cobinamide phosphate. Adenosyl cobinamide + ATP <=> Adenosyl cobinamide phosphate + ADP (R05221, EC 2.7.1.156). Catalysed by adenosylcobinamide kinase / adenosylcobinamide-phosphate guanylyltransferase: KGD84_09360. Alternatively: Adenosyl cobinamide + GTP <=> Adenosyl cobinamide phosphate + GDP (R06558, EC 2.7.1.156). Catalysed by adenosylcobinamide kinase / adenosylcobinamide-phosphate guanylyltransferase: KGD84_09360.
- Alternative to steps 3-4: Adenosyl cobyrinate hexaamide => Adenosyl cobinamide phosphate. Adenosyl cobyrinate hexaamide + D-1-Aminopropan-2-ol O-phosphate + ATP <=> Adenosyl cobinamide phosphate + ADP + Orthophosphate (R06529, EC 6.3.1.10). Catalysed by adenosylcobinamide-phosphate synthase: KGD84_07705.
(5) Adenosyl cobinamide phosphate => Adenosine-GDP-cobinamide. Adenosyl cobinamide phosphate + GTP <=> Adenosine-GDP-cobinamide + Diphosphate (R05222, EC 2.7.7.62). Catalysed by adenosylcobinamide kinase / adenosylcobinamide-phosphate guanylyltransferase: KGD84_09360.
(6) New starting compound: Dimethylbenzimidazole => N1-(5-Phospho-alpha-D-ribosyl)-5,6-dimethylbenzimidazole. Nicotinate D-ribonucleotide + Dimethylbenzimidazole <=> Nicotinate + N1-(5-Phospho-alpha-D-ribosyl)-5,6-dimethylbenzimidazole + H+ (R04148, EC 2.4.2.21). Catalysed by nicotinate-nucleotide--dimethylbenzimidazole phosphoribosyltransferase: cobT (KGD84_07755).
(7) N1-(5-Phospho-alpha-D-ribosyl)-5,6-dimethylbenzimidazole => alpha-Ribazole. N1-(5-Phospho-alpha-D-ribosyl)-5,6-dimethylbenzimidazole + H2O <=> alpha-Ribazole + Orthophosphate (R04594, EC 3.1.3.73). Catalysed by ribonuclease H / adenosylcobalamin/alpha-ribazole phosphatase: KGD84_10820.
(8) Adenosine-GDP-cobinamide + alpha-Ribazole => Cobamide coenzyme. Cobamide coenzyme + GMP <=> Adenosine-GDP-cobinamide + alpha-Ribazole (R05223, EC 2.7.8.26). Catalysed by adenosylcobinamide-GDP ribazoletransferase: KGD84_09355.

[Riboflavin biosynthesis, plants and bacteria, GTP => riboflavin/FMN/FAD (module M00125, complete in this genome)]
(1) GTP => 2,5-Diamino-6-(5-phospho-D-ribosylamino)pyrimidin-4(3H)-one. GTP + 4 H2O <=> Formate + 2,5-Diamino-6-(5-phospho-D-ribosylamino)pyrimidin-4(3H)-one + 2 Orthophosphate (R00425, EC 3.5.4.25). Catalysed by GTP cyclohydrolase II: KGD84_16865; 3,4-dihydroxy 2-butanone 4-phosphate synthase / GTP cyclohydrolase II: KGD84_23155.
(2) 2,5-Diamino-6-(5-phospho-D-ribosylamino)pyrimidin-4(3H)-one => 5-Amino-6-(5'-phosphoribosylamino)uracil. 2,5-Diamino-6-(5-phospho-D-ribosylamino)pyrimidin-4(3H)-one + H2O <=> 5-Amino-6-(5'-phosphoribosylamino)uracil + Ammonia (R03459, EC 3.5.4.26). Catalysed by diaminohydroxyphosphoribosylaminopyrimidine deaminase / 5-amino-6-(5-phosphoribosylamino)uracil reductase: KGD84_23550.
(3) 5-Amino-6-(5'-phosphoribosylamino)uracil => 5-Amino-6-(5'-phospho-D-ribitylamino)uracil. 5-Amino-6-(5'-phospho-D-ribitylamino)uracil + NADP+ <=> 5-Amino-6-(5'-phosphoribosylamino)uracil + NADPH + H+ (R03458, EC 1.1.1.193). Catalysed by diaminohydroxyphosphoribosylaminopyrimidine deaminase / 5-amino-6-(5-phosphoribosylamino)uracil reductase: KGD84_23550.
(4) 5-Amino-6-(5'-phospho-D-ribitylamino)uracil => 5-Amino-6-(1-D-ribitylamino)uracil. 5-Amino-6-(5'-phospho-D-ribitylamino)uracil + H2O <=> 5-Amino-6-(1-D-ribitylamino)uracil + Orthophosphate (R07280, EC 3.1.3.104). Catalysed by FMN hydrolase / 5-amino-6-(5-phospho-D-ribitylamino)uracil phosphatase: KGD84_29940.
(5) New starting compound: D-Ribulose 5-phosphate => L-3,4-Dihydroxybutan-2-one 4-phosphate. D-Ribulose 5-phosphate <=> L-3,4-Dihydroxybutan-2-one 4-phosphate + Formate (R07281, EC 4.1.99.12). Catalysed by 3,4-dihydroxy 2-butanone 4-phosphate synthase / GTP cyclohydrolase II: KGD84_23155.
(6) 5-Amino-6-(1-D-ribitylamino)uracil + L-3,4-Dihydroxybutan-2-one 4-phosphate => 6,7-Dimethyl-8-(D-ribityl)lumazine. 5-Amino-6-(1-D-ribitylamino)uracil + L-3,4-Dihydroxybutan-2-one 4-phosphate <=> 6,7-Dimethyl-8-(D-ribityl)lumazine + 2 H2O + Orthophosphate (R04457, EC 2.5.1.78). Catalysed by 6,7-dimethyl-8-ribityllumazine synthase: KGD84_23150.
(7) 6,7-Dimethyl-8-(D-ribityl)lumazine => Riboflavin. 2 6,7-Dimethyl-8-(D-ribityl)lumazine <=> Riboflavin + 5-Amino-6-(1-D-ribitylamino)uracil (R00066, EC 2.5.1.9). Catalysed by riboflavin synthase: KGD84_23160.
(8) Riboflavin => FMN. ATP + Riboflavin <=> ADP + FMN (R00549, EC 2.7.1.26). Catalysed by riboflavin kinase / FMN adenylyltransferase: KGD84_06780.
(9) FMN => FAD. ATP + FMN <=> Diphosphate + FAD (R00161, EC 2.7.7.2). Catalysed by riboflavin kinase / FMN adenylyltransferase: KGD84_06780.

[Heme biosynthesis, bacteria, glutamyl-tRNA => coproporphyrin III => heme (module M00926, complete in this genome)]
(1) L-Glutamyl-tRNA(Glu) => (S)-4-Amino-5-oxopentanoate. Reaction R04109 (KGD84_02710), as in step 2 of module M00121.
(2) (S)-4-Amino-5-oxopentanoate => 5-Aminolevulinate. Reaction R02272 (hemL, KGD84_06435), as in step 3 of module M00121.
(3) 5-Aminolevulinate => Porphobilinogen. Reaction R00036 (hemB), as in step 4 of module M00121.
(4) Porphobilinogen => Hydroxymethylbilane. Reaction R00084 (hemC), as in step 5 of module M00121.
(5) Hydroxymethylbilane => Uroporphyrinogen III. Reaction R03165 (KGD84_15245, KGD84_02720), as in step 6 of module M00121.
(6) Uroporphyrinogen III => Coproporphyrinogen III. Reaction R03197 (hemE), as in step 7 of module M00121.
(7) Coproporphyrinogen III => Coproporphyrin III. Coproporphyrinogen III + 3 Oxygen <=> Coproporphyrin III + 3 Hydrogen peroxide (R04178, EC 1.3.3.15). Catalysed by protoporphyrinogen/coproporphyrinogen III oxidase: hemG, KGD84_13330, KGD84_18415.
(8) Coproporphyrin III => Fe-coproporphyrin III. Fe-coproporphyrin III + 2 H+ <=> Coproporphyrin III + Fe2+ (R11329, EC 4.99.1.9). Catalysed by protoporphyrin/coproporphyrin ferrochelatase: KGD84_10910.
(9) Fe-coproporphyrin III => Heme. Fe-coproporphyrin III + 2 Hydrogen peroxide <=> Heme + 2 CO2 + 4 H2O (R11522, EC 1.3.98.5). Catalysed by hydrogen peroxide-dependent heme synthase: KGD84_11255.

[Siroheme biosynthesis, glutamyl-tRNA => siroheme (module M00846, complete in this genome)]
(1) L-Glutamyl-tRNA(Glu) => (S)-4-Amino-5-oxopentanoate. Reaction R04109 (KGD84_02710), as in step 2 of module M00121.
(2) (S)-4-Amino-5-oxopentanoate => 5-Aminolevulinate. Reaction R02272 (hemL, KGD84_06435), as in step 3 of module M00121.
(3) 5-Aminolevulinate => Porphobilinogen. Reaction R00036 (hemB), as in step 4 of module M00121.
(4) Porphobilinogen => Hydroxymethylbilane. Reaction R00084 (hemC), as in step 5 of module M00121.
(5) Hydroxymethylbilane => Uroporphyrinogen III. Reaction R03165 (KGD84_15245, KGD84_02720), as in step 6 of module M00121.
(6) Uroporphyrinogen III => Precorrin 2. 2 S-Adenosyl-L-methionine + Uroporphyrinogen III <=> 2 S-Adenosyl-L-homocysteine + Precorrin 2 (R03194, EC 2.1.1.107). Catalysed by uroporphyrin-III C-methyltransferase / precorrin-2 dehydrogenase / sirohydrochlorin ferrochelatase: cobA (KGD84_07760); uroporphyrinogen III methyltransferase / synthase: KGD84_02720.
(7) Precorrin 2 => Sirohydrochlorin. Precorrin 2 + NAD+ <=> Sirohydrochlorin + NADH + H+ (R03947, EC 1.3.1.76). Catalysed by uroporphyrin-III C-methyltransferase / precorrin-2 dehydrogenase / sirohydrochlorin ferrochelatase: cobA.
(8) Sirohydrochlorin => Siroheme. Siroheme + 2 H+ <=> Fe2+ + Sirohydrochlorin (R02864, EC 4.99.1.4). Catalysed by uroporphyrin-III C-methyltransferase / precorrin-2 dehydrogenase / sirohydrochlorin ferrochelatase: cobA.

[Pyrimidine ribonucleotide biosynthesis, UMP => UDP/UTP,CDP/CTP (module M00052, complete in this genome)]
(1) UMP <=> UDP. ATP + UMP <=> ADP + UDP (R00158, EC 2.7.4.22). Catalysed by uridylate kinase: KGD84_26325.
(2) UDP <=> UTP. ATP + UDP <=> ADP + UTP (R00156, EC 2.7.4.6). Catalysed by nucleoside-diphosphate kinase: ndk (KGD84_07980), KGD84_19105.
(3) UTP => CTP. ATP + UTP + Ammonia <=> ADP + Orthophosphate + CTP (R00571, EC 6.3.4.2). Catalysed by CTP synthase: KGD84_22540. Alternatively: ATP + UTP + L-Glutamine + H2O <=> ADP + Orthophosphate + CTP + L-Glutamate (R00573, EC 6.3.4.2). Catalysed by CTP synthase: KGD84_22540.
(4) CTP <=> CDP. ATP + CDP <=> ADP + CTP (R00570, EC 2.7.4.6). Catalysed by nucleoside-diphosphate kinase: ndk, KGD84_19105.

[Coenzyme A biosynthesis, pantothenate => CoA (module M00120, complete in this genome)]
(1) Pantothenate => D-4'-Phosphopantothenate. ATP + Pantothenate <=> ADP + D-4'-Phosphopantothenate (R03018, EC 2.7.1.33). Catalysed by type I pantothenate kinase: coaA (KGD84_03950); type III pantothenate kinase: KGD84_28710.
(2) D-4'-Phosphopantothenate => (R)-4'-Phosphopantothenoyl-L-cysteine. CTP + D-4'-Phosphopantothenate + L-Cysteine <=> CMP + Diphosphate + (R)-4'-Phosphopantothenoyl-L-cysteine (R04231, EC 6.3.2.5). Catalysed by phosphopantothenoylcysteine decarboxylase / phosphopantothenate---cysteine ligase: coaBC (KGD84_09720).
(3) (R)-4'-Phosphopantothenoyl-L-cysteine => Pantetheine 4'-phosphate. (R)-4'-Phosphopantothenoyl-L-cysteine <=> Pantetheine 4'-phosphate + CO2 (R03269, EC 4.1.1.36). Catalysed by phosphopantothenoylcysteine decarboxylase / phosphopantothenate---cysteine ligase: coaBC.
(4) Pantetheine 4'-phosphate => Dephospho-CoA. ATP + Pantetheine 4'-phosphate <=> Diphosphate + Dephospho-CoA (R03035, EC 2.7.7.3). Catalysed by pantetheine-phosphate adenylyltransferase: coaD (KGD84_26490).
(5) Dephospho-CoA => CoA. ATP + Dephospho-CoA <=> ADP + CoA (R00130, EC 2.7.1.24). Catalysed by dephospho-CoA kinase: KGD84_22575.

[Biotin biosynthesis, pimeloyl-ACP/CoA => biotin (module M00123, complete in this genome)]
(1) Pimeloyl-[acyl-carrier protein] => 8-Amino-7-oxononanoate. Pimeloyl-[acyl-carrier protein] + L-Alanine <=> 8-Amino-7-oxononanoate + Acyl-carrier protein + CO2 (R10124, EC 2.3.1.47). Catalysed by 8-amino-7-oxononanoate synthase: KGD84_24325.
(2) New starting compound: Pimeloyl-CoA => 8-Amino-7-oxononanoate. Pimeloyl-CoA + L-Alanine <=> 8-Amino-7-oxononanoate + CoA + CO2 (R03210, EC 2.3.1.47). Catalysed by 8-amino-7-oxononanoate synthase: KGD84_24325.
(3) 8-Amino-7-oxononanoate => 7,8-Diaminononanoate. S-Adenosyl-L-methionine + 8-Amino-7-oxononanoate <=> S-Adenosyl-4-methylthio-2-oxobutanoate + 7,8-Diaminononanoate (R03231, EC 2.6.1.62). Catalysed by adenosylmethionine---8-amino-7-oxononanoate aminotransferase: KGD84_24320.
(4) 7,8-Diaminononanoate => Dethiobiotin. ATP + 7,8-Diaminononanoate + CO2 <=> ADP + Orthophosphate + Dethiobiotin (R03182, EC 6.3.3.3). Catalysed by dethiobiotin synthetase: bioD (KGD84_24315).
(5) Dethiobiotin => Biotin. Dethiobiotin + Sulfur donor + 2 S-Adenosyl-L-methionine + 2 e- + 2 H+ <=> Biotin + 2 L-Methionine + 2 5'-Deoxyadenosine (R01078, EC 2.8.1.6). Catalysed by biotin synthase: bioB (KGD84_15460).

[Adenine ribonucleotide biosynthesis, IMP => ADP,ATP (module M00049, complete in this genome)]
(1) IMP => N6-(1,2-Dicarboxyethyl)-AMP. GTP + IMP + L-Aspartate <=> GDP + Orthophosphate + N6-(1,2-Dicarboxyethyl)-AMP (R01135, EC 6.3.4.4). Catalysed by adenylosuccinate synthase: KGD84_23285, KGD84_30835.
(2) N6-(1,2-Dicarboxyethyl)-AMP => AMP. N6-(1,2-Dicarboxyethyl)-AMP <=> Fumarate + AMP (R01083, EC 4.3.2.2). Catalysed by adenylosuccinate lyase: KGD84_13755.
(3) AMP => ADP. ATP + AMP <=> 2 ADP (R00127, EC 2.7.4.3). Catalysed by adenylate kinase: KGD84_28050.
(4) ADP => ATP. ATP + NDP <=> ADP + Nucleoside triphosphate (R00331, EC 2.7.4.6). Catalysed by nucleoside-diphosphate kinase: ndk, KGD84_19105.

[Lipoic acid biosynthesis, plants and bacteria, octanoyl-ACP => dihydrolipoyl-E2/H (module M00881, complete in this genome)]
(1) Octanoyl-[acp] => [Lipoyl-carrier protein E2]-N6-octanoyl-L-lysine. Octanoyl-[acp] + Lipoyl-carrier protein E2 <=> [Lipoyl-carrier protein E2]-N6-octanoyl-L-lysine + Acyl-carrier protein (R12427, EC 2.3.1.181). Catalysed by lipoyl(octanoyl) transferase: lipB (KGD84_09325).
(2) [Lipoyl-carrier protein E2]-N6-octanoyl-L-lysine => Enzyme N6-(dihydrolipoyl)lysine. [Lipoyl-carrier protein E2]-N6-octanoyl-L-lysine + [Fe-S] cluster scaffold protein carrying a [4Fe-4S]2+ cluster + 2 S-Adenosyl-L-methionine + 2 Reduced [2Fe-2S] ferredoxin + 8 H+ <=> Enzyme N6-(dihydrolipoyl)lysine + [Fe-S] cluster scaffold protein + 2 Hydrogen sulfide + 4 Fe2+ + 2 L-Methionine + 2 5'-Deoxyadenosine + 2 Oxidized [2Fe-2S] ferredoxin (R12423, EC 2.8.1.8). Catalysed by lipoyl synthase: lipA (KGD84_09320).
(3) From the substrate of step 1: Octanoyl-[acp] => [Glycine cleavage system H]-N6-octanoyl-L-lysine. Octanoyl-[acp] + Glycine cleavage system H <=> [Glycine cleavage system H]-N6-octanoyl-L-lysine + Acyl-carrier protein (R12428, EC 2.3.1.181). Catalysed by lipoyl(octanoyl) transferase: lipB.
(4) [Glycine cleavage system H]-N6-octanoyl-L-lysine => Dihydrolipoylprotein. [Glycine cleavage system H]-N6-octanoyl-L-lysine + [Fe-S] cluster scaffold protein carrying a [4Fe-4S]2+ cluster + 2 S-Adenosyl-L-methionine + 2 Reduced [2Fe-2S] ferredoxin + 8 H+ <=> Dihydrolipoylprotein + [Fe-S] cluster scaffold protein + 2 Hydrogen sulfide + 4 Fe2+ + 2 L-Methionine + 2 5'-Deoxyadenosine + 2 Oxidized [2Fe-2S] ferredoxin (R12424, EC 2.8.1.8). Catalysed by lipoyl synthase: lipA.

[Cobalamin biosynthesis, aerobic, uroporphyrinogen III => precorrin 2 => cobyrinate a,c-diamide (module M00925, partly present)]
(1) Uroporphyrinogen III => Precorrin 2. Reaction R03194 (cobA, KGD84_02720), as in step 6 of module M00846.
(2) Precorrin 2 => Precorrin 3A. S-Adenosyl-L-methionine + Precorrin 2 <=> S-Adenosyl-L-homocysteine + Precorrin 3A + H+ (R03948, EC 2.1.1.130). Catalysed by precorrin-2 C20-methyltransferase / precorrin-3B C17-methyltransferase: KGD84_13845.
(3) Precorrin 3A => Precorrin 3B. Precorrin 3A + Oxygen + NADH + H+ <=> Precorrin 3B + NAD+ + H2O (R05217, EC 1.14.13.83). Catalysed by precorrin-3B synthase: KGD84_13835.
(4) Precorrin 3B => Precorrin 4. S-Adenosyl-L-methionine + Precorrin 3B <=> S-Adenosyl-L-homocysteine + Precorrin 4 (R05180, EC 2.1.1.131). Catalysed by precorrin-2 C20-methyltransferase / precorrin-3B C17-methyltransferase: KGD84_13845.
(5) Precorrin 4 => Precorrin 5. S-Adenosyl-L-methionine + Precorrin 4 <=> S-Adenosyl-L-homocysteine + Precorrin 5 (R05181, EC 2.1.1.133). Catalysed by precorrin-4/cobalt-precorrin-4 C11-methyltransferase: cobM (KGD84_13850).
(6) Precorrin 5 => Precorrin 6X. Precorrin 6X + Acetate + S-Adenosyl-L-homocysteine <=> Precorrin 5 + S-Adenosyl-L-methionine + H2O (R05219, EC 2.1.1.152). Catalysed by precorrin-6A synthase: cobF (KGD84_13890).
(7) Precorrin 6X => Precorrin 6Y. Precorrin 6Y + NADP+ <=> Precorrin 6X + NADPH + H+ (R05150, EC 1.3.1.54). Catalysed by precorrin-6A/cobalt-precorrin-6A reductase: KGD84_13880.
(8) Precorrin 6Y => Precorrin 8X. 2 S-Adenosyl-L-methionine + Precorrin 6Y <=> 2 S-Adenosyl-L-homocysteine + Precorrin 8X + CO2 (R05149, EC 2.1.1.132). Catalysed by precorrin-6B C5,15-methyltransferase / cobalt-precorrin-6B C5,C15-methyltransferase: cbiE (KGD84_13855).
(9) Precorrin 8X <=> Hydrogenobyrinate (R05177, EC 5.4.99.61). Catalysed by precorrin-8X/cobalt-precorrin-8 methylmutase: KGD84_13840.
(10) Hydrogenobyrinate => Hydrogenobyrinate a,c diamide. Reaction R05224.
(11) Hydrogenobyrinate a,c diamide => Cob(II)yrinate a,c diamide. Hydrogenobyrinate a,c diamide + Cobalt ion + ATP + H2O <=> Cob(II)yrinate a,c diamide + Orthophosphate + ADP + H+ (R05227, EC 6.6.1.2). Catalysed by cobaltochelatase CobN: cobN (KGD84_13895).

[De novo pyrimidine biosynthesis, glutamine (+ PRPP) => UMP (module M00051, partly present)]
(1) L-Glutamine => Carbamoyl phosphate. 2 ATP + L-Glutamine + HCO3- + H2O <=> 2 ADP + Orthophosphate + L-Glutamate + Carbamoyl phosphate (R00575, EC 6.3.5.5). Catalysed by carbamoyl-phosphate synthase large subunit: KGD84_08565, carB (KGD84_09685); carbamoyl-phosphate synthase small subunit: carA (KGD84_09680).
(2) Carbamoyl phosphate => N-Carbamoyl-L-aspartate. Carbamoyl phosphate + L-Aspartate <=> Orthophosphate + N-Carbamoyl-L-aspartate (R01397, EC 2.1.3.2). Catalysed by aspartate carbamoyltransferase catalytic subunit: KGD84_09670.
(3) N-Carbamoyl-L-aspartate => (S)-Dihydroorotate. (S)-Dihydroorotate + H2O <=> N-Carbamoyl-L-aspartate (R01993, EC 3.5.2.3). Catalysed by dihydroorotase: KGD84_09675.
(4) (S)-Dihydroorotate => Orotate. (S)-Dihydroorotate + Quinone <=> Orotate + Hydroquinone (R01868, EC 1.3.5.2). Catalysed by dihydroorotate dehydrogenase: KGD84_23430. Alternatively: (S)-Dihydroorotate + NAD+ <=> Orotate + H+ + NADH (R01869, EC 1.3.1.14). Catalysed by dihydroorotate dehydrogenase (NAD+) catalytic subunit: KGD84_09695.
(5) Orotate + 5-Phospho-alpha-D-ribose 1-diphosphate => Orotidine 5'-phosphate. Orotidine 5'-phosphate + Diphosphate <=> Orotate + 5-Phospho-alpha-D-ribose 1-diphosphate (R01870, EC 2.4.2.10). Catalysed by orotate phosphoribosyltransferase: KGD84_30805.
(6) Orotidine 5'-phosphate => UMP. Orotidine 5'-phosphate <=> UMP + CO2 (R00965, EC 4.1.1.23). Catalysed by orotidine-5'-phosphate decarboxylase: pyrF (KGD84_09700).

[Menaquinone biosynthesis, chorismate (+ polyprenyl-PP) => menaquinol (module M00116, partly present)]
(1) Chorismate <=> Isochorismate (R01717, EC 5.4.4.2). Catalysed by menaquinone-specific isochorismate synthase: KGD84_12395.
(2) Isochorismate => 2-Succinyl-5-enolpyruvyl-6-hydroxy-3-cyclohexene-1-carboxylate. Isochorismate + 2-Oxoglutarate <=> 2-Succinyl-5-enolpyruvyl-6-hydroxy-3-cyclohexene-1-carboxylate + CO2 (R08165, EC 2.2.1.9). Catalysed by 2-succinyl-5-enolpyruvyl-6-hydroxy-3-cyclohexene-1-carboxylate synthase: menD (KGD84_12270).
(3) 2-Succinyl-5-enolpyruvyl-6-hydroxy-3-cyclohexene-1-carboxylate => (1R,6R)-6-Hydroxy-2-succinylcyclohexa-2,4-diene-1-carboxylate. Reaction R08166.
(4) (1R,6R)-6-Hydroxy-2-succinylcyclohexa-2,4-diene-1-carboxylate => 2-Succinylbenzoate. 2-Succinylbenzoate + H2O <=> (1R,6R)-6-Hydroxy-2-succinylcyclohexa-2,4-diene-1-carboxylate (R04031, EC 4.2.1.113). Catalysed by o-succinylbenzoate synthase: KGD84_12265, menC (KGD84_22265), KGD84_24250.
(5) 2-Succinylbenzoate => 2-Succinylbenzoyl-CoA. ATP + 2-Succinylbenzoate + CoA <=> AMP + Diphosphate + 2-Succinylbenzoyl-CoA (R04030, EC 6.2.1.26). Catalysed by o-succinylbenzoate---CoA ligase: KGD84_12255.
(6) 2-Succinylbenzoyl-CoA => 1,4-Dihydroxy-2-naphthoyl-CoA. 2-Succinylbenzoyl-CoA <=> 1,4-Dihydroxy-2-naphthoyl-CoA + H2O (R07263, EC 4.1.3.36). Catalysed by naphthoate synthase: menB (KGD84_12260).
(7) 1,4-Dihydroxy-2-naphthoyl-CoA => 1,4-Dihydroxy-2-naphthoate. Reaction R07262.
